Streptomycin biosynthesis in Gardnerella vaginalis
Subsystem of 2702.147 (emmamglass/bacterialvaginosis_interactions), a genome-scale metabolic model of Gardnerella vaginalis. It holds 3 reactions and 3 genes.
The model file names no subsystems; reactions are grouped by the subsystem or pathway that their identifiers have in BiGG, VMH, KEGG or MetaCyc, so a group may be only a fragment of its pathway.
Identifiers like gvh:HMPREF9231_0053 are KEGG genes, often of other species, which seem to stand in for this genome's matching genes.

reaction | equation | compartment | EC | gene rule | PMID
rxn34232_c: Hexokinase | D-Glucose + ATP ⇌ D-glucose-6-phosphate + ADP + H+ | cytosol | 2.7.1.1, 2.7.1.2 | gvh:HMPREF9231_0053 | -
rxn38174_c: 1D-myo-inositol-3-phosphate lyase (isomerizing) | 6-O-phosphonato-alpha-D-glucopyranose → Inositol 3-phosphate | cytosol | 5.5.1.4 | gva:HMPREF0424_1276 | -
rxn28001_c: Myo-Inositol-1(Or 4)-Monophosphatase | H2O + Inositol 3-phosphate → Phosphate + L-Inositol | cytosol | 3.1.3.25 | gva:HMPREF0424_0896 | -